One subsystem of AGORA2 Lactobacillus paracasei subsp tolerans Lpl7, a genome-scale metabolic model of Lactobacillus paracasei subsp tolerans Lpl7, version 2.01: 14 reactions and 5 genes.
Reactions are grouped by the subsystem they have in other AGORA2 strains.

1. Cobinamide adenyltransferase, EC 2.5.1.17
   ATP + Cobinamide + H+ ⇌ Adenosyl cobinamide + triphosphate(5-)  (cytoplasm)
   MetaNetX MNXR81868

2. adenosylcobinamide amidohydrolase, EC 3.5.1.90
   adenosyl-cobyric acid + 1-Aminopropan-2-ol ⇌ Adenosyl cobinamide + H2O  (cytoplasm)
   Genes: WP_003577810.1
   MetaNetX MNXR81558

3. Adenosyl cobinamide kinase, EC 2.7.1.156
   Adenosyl cobinamide + ATP → Adenosyl cobinamide phosphate + ADP + H+  (cytoplasm)
   MetaNetX MNXR81559

4. Adenosyl cobinamide phosphate guanyltransferase, EC 2.7.1.156
   Adenosyl cobinamide phosphate + GTP + H+ → Adenosine-GDP-cobinamide + Diphosphate  (cytoplasm)
   MetaNetX MNXR356

5. Adenosylcobalamin 5-phosphate synthase, EC 3.1.3.73
   Adenosine-GDP-cobinamide + N1-(alpha-D-ribosyl)-5,6-dimethylbenzimidazole → Adenosylcobalamin + GMP + H+  (cytoplasm)
   MetaNetX MNXR81563

6. Coenzyme B12 biosynthesis/Uroporphyrinogen III to Coenzyme B12
   2 ATP + 2 L-glutamine + 2 H2O + Hydrogenobyrinate → 2 ADP + 2 L-glutamate + 2 H+ + Hydrogenobyrinate a,c diamide + 2 phosphate  (cytoplasm)
   Genes: WP_003578547.1
   MetaNetX MNXR34129

7. Oxygen Independent coproporphyrinogen-III oxidase, EC 1.3.99.22
   2 S-Adenosyl-L-methionine + Coproporphyrinogen III → 2 CO2 + 2 5-Deoxyadenosine + 2 L-methionine + Protoporphyrinogen IX  (cytoplasm)
   Genes: LPL7_RS12730
   MetaNetX MNXR1273

8. protoporphyrinogen oxidase (anaerobic), EC 1.3.3.4
   3 Fumarate + Protoporphyrinogen IX → Protoporphyrin + 3 Succinate  (cytoplasm)
   MetaNetX MNXR69778

9. cob(I)yrinic acid a,c-diamide adenosyltransferase, EC 2.5.1.17
   ATP + Cob(I)yrinate a,c diamide + H+ → Adenosyl cobyrinate diamide + triphosphate(5-)  (cytoplasm)
   Genes: 1256230.3.1153_30.peg
   MetaNetX MNXR82082

10. adenosylcobyric acid synthase (glutamine-hydrolysing), EC 6.3.5.10
   Adenosyl cobyrinate diamide + 4 ATP + 4 L-glutamine + 4 H2O → adenosyl-cobyric acid + 4 ADP + 4 L-glutamate + 4 H+ + 4 phosphate  (cytoplasm)
   Genes: 1256230.3.2339.peg
   MetaNetX MNXR81554

11. alpha-ribazole 5-phosphate phosphatase, EC 3.1.3.-
   N1-(5-Phospho-alpha-D-ribosyl)-5,6-dimethylbenzimidazole + H2O → phosphate + N1-(alpha-D-ribosyl)-5,6-dimethylbenzimidazole  (cytoplasm)
   MetaNetX MNXR4671

12. uroporphyrinogen methyltransferase, EC 2.1.1.107
   2 S-Adenosyl-L-methionine + Uroporphyrinogen III → 2 S-Adenosyl-L-homocysteine + dihydrosirohydrochlorin + H+  (cytoplasm)
   MetaNetX MNXR5286

13. sirohydrochlorin dehydrogenase (NAD), EC 1.3.1.76, 2.1.1.107
   dihydrosirohydrochlorin + NAD+ → H+ + NADH + sirohydrochlorin  (cytoplasm)
   MetaNetX MNXR69898

14. sirohydrochlorin ferrochelatase, EC 2.1.1.107, 1.3.1.76, 4.99.1.4
   Fe2+ + sirohydrochlorin → 3 H+ + Siroheme  (cytoplasm)
   MetaNetX MNXR69900

Genes: WP_003577810.1, 1256230.3.2339.peg, WP_003578547.1, LPL7_RS12730, 1256230.3.1153_30.peg

Subsystem: Vitamin B12 metabolism